SRR9275386.asm1 (Gibbons-Lab/2021_microbiome_course_data): Histidine metabolism
Organism: an organism or community that the file does not name
19 reactions and 17 genes.
The model file names no subsystems; reactions are grouped by the subsystem or pathway that their identifiers have in BiGG, VMH, KEGG or MetaCyc, so a group may be only a fragment of its pathway.

1. Allantoate amidinohydrolase  reversible (ALLTAHr), EC 3.5.3.4
   Allantoate + H2O ⇌ (-)-Ureidoglycolate + Urea  (cytosol)

2. N-Formyl-L-glutamate amidohydrolase (NFORGLUAH), EC 3.5.1.68
   N-Formyl-L-glutamate + H2O → Formate + L-Glutamate + H+  (cytosol)

3. Histidinol-phosphate transaminase (HSTPT), EC 2.6.1.9
   L-Glutamate + 3-(Imidazol-4-yl)-2-oxopropyl phosphate → 2-Oxoglutarate + L-Histidinol phosphate  (cytosol)
   Genes: k141_141_65 or k141_39_59 or k141_76_13 or (k141_250_74 and k141_39_59) or (k141_250_74 and k141_76_13)

4. Histidinol-phosphatase (HISTP), EC 3.1.3.15
   H2O + L-Histidinol phosphate → L-Histidinol + Phosphate  (cytosol)
   Genes: k141_141_64 or k141_145_68

5. Histidinol dehydrogenase, cytosol (HDH), EC 1.1.1.23
   H2O + L-Histidinol + 2 NAD+ → 3 H+ + L-Histidine + 2 NADH  (cytosol)
   Genes: k141_141_66

6. Histidase r (HISDr), EC 4.3.1.3
   L-Histidine → Ammonium + Urocanate  (cytosol)
   Genes: k141_211_10

7. Urocanase (URCN), EC 4.2.1.49
   H2O + Urocanate → 4-Imidazolone-5-propanoate  (cytosol)
   Genes: k141_211_15

8. Imidazolonepropionase (IZPN), EC 3.5.2.7
   4-Imidazolone-5-propanoate + H2O → N-Formimidoyl-L-glutamate  (cytosol)
   Genes: k141_211_12

9. Formimidoyltransferase cyclodeaminase (GluForTx), EC 2.1.2.5, 4.3.1.4
   N-Formimidoyl-L-glutamate + 5,6,7,8-Tetrahydrofolate → 5-Formiminotetrahydrofolate + L-Glutamate  (cytosol)
   Genes: k141_211_14

10. Histidinol dehydrogenase (HISTD), EC 1.1.1.23
   H2O + L-Histidinol + 2 NAD+ → 3 H+ + L-Histidine + 2 NADH  (cytosol)
   Genes: k141_141_66

11. Histidinol dehydrogenase step (Histidinal forming) (HISTDa)
   L-Histidinol + NAD+ ⇌ H+ + L-histidinal + NADH  (cytosol)
   Genes: k141_141_66

12. Histidinol dehydrogenase (histidine forming) (HISTDb)
   H2O + L-histidinal + NAD+ → 2 H+ + L-Histidine + NADH  (cytosol)
   Genes: k141_141_66

13. Phosphoribosylpyrophosphate synthetase (PRPPS), EC 2.7.6.1
   ATP + Alpha-D-Ribose 5-phosphate ⇌ AMP + H+ + 5-Phospho-alpha-D-ribose 1-diphosphate  (cytosol)
   Genes: k141_253_1

14. ATP phosphoribosyltransferase (ATPPRT), EC 2.4.2.17
   ATP + 5-Phospho-alpha-D-ribose 1-diphosphate → Diphosphate + 1-(5-Phosphoribosyl)-ATP  (cytosol)
   Genes: k141_141_67

15. Phosphoribosyl-ATP pyrophosphatase (PRATPP), EC 3.6.1.31
   H2O + 1-(5-Phosphoribosyl)-ATP → H+ + Diphosphate + 1-(5-Phosphoribosyl)-AMP  (cytosol)
   Genes: k141_121_2 or k141_141_66 or k141_250_71

16. Phosphoribosyl-AMP cyclohydrolase (PRAMPC), EC 3.5.4.19
   H2O + 1-(5-Phosphoribosyl)-AMP → 1-(5-Phosphoribosyl)-5-[(5-phosphoribosylamino)methylideneamino]imidazole-4-carboxamide  (cytosol)
   Genes: k141_141_66 or k141_250_71

17. 1-(5-phosphoribosyl)-5-[(5-phosphoribosylamino)methylideneamino)imidazole-4-carboxamide isomerase (PRMICI), EC 5.3.1.16
   1-(5-Phosphoribosyl)-5-[(5-phosphoribosylamino)methylideneamino]imidazole-4-carboxamide ⇌ 5-[(5-phospho-1-deoxyribulos-1-ylamino)methylideneamino]-1-(5-phosphoribosyl)imidazole-4-carboxamide  (cytosol)
   Genes: k141_250_73

18. Imidazole-glycerol-3-phosphate synthase (IG3PS), EC 2.4.2.-, 4.1.3.-
   L-Glutamine + 5-[(5-phospho-1-deoxyribulos-1-ylamino)methylideneamino]-1-(5-phosphoribosyl)imidazole-4-carboxamide → 5-Amino-1-(5-Phospho-D-ribosyl)imidazole-4-carboxamide + D-erythro-1-(Imidazol-4-yl)glycerol 3-phosphate + L-Glutamate + H+  (cytosol)
   Genes: k141_250_72 or k141_250_74 or (k141_250_72 and k141_250_74)

19. Imidazoleglycerol-phosphate dehydratase (IGPDH), EC 4.2.1.19
   D-erythro-1-(Imidazol-4-yl)glycerol 3-phosphate → H2O + 3-(Imidazol-4-yl)-2-oxopropyl phosphate  (cytosol)
   Genes: k141_141_64